Pathway: Biosynthesis of vancomycin group antibiotics - Deinococcus sp. D7000
KEGG pathway deid01055
Organism: Deinococcus sp. D7000 (Prokaryotes > Bacteria > Deinococcota > Deinococcus)
Projected from a reference pathway through KEGG orthologs, so not all of it need apply to this organism.
Only part of this genome's gene assignments is listed here.
Class: Metabolism > Metabolism of terpenoids and polyketides

## Reactions
dTDP-glucose => dTDP-4-oxo-6-deoxy-D-glucose. dTDP-glucose <=> dTDP-4-oxo-6-deoxy-D-glucose + H2O (R06513, EC 4.2.1.46). Catalysed by dTDP-glucose 4,6-dehydratase: rfbB (HLB42_12535).
